One subsystem of MCF7_ecModel_deletions_AcCoA (SysBioChalmers/EnzymeConstrained_humanModels), a genome-scale metabolic model of Homo sapiens: 19 reactions and 18 genes.

reaction | equation | compartment | EC | gene rule | PMID
(arm) | ATP + galactose -> pmet_HMR_4130 | cytosol | - | GALK1 or GALK2 | -
(arm) | H2O + sucrose -> pmet_HMR_4303 | extracellular | - | GAA or GANC | -
(arm) | ATP + galactose -> pmet_HMR_4414 | cytosol | - | GALK1 or GALK2 or FAM227B | -
(arm) | H2O + lactose -> pmet_HMR_4415 | extracellular | - | GLB1L or GLB1 | -
(arm) | galactosylglycerol + H2O -> pmet_HMR_4416 | extracellular | - | GLA or GLB1 or RPL36A | -
(arm) | CDP + tagatose-1,6-bisphosphate -> pmet_HMR_4774 | cytosol | - | PFKP or PFKL or PFKM | -
(No1) | ATP [cytosol] + D-tagatose [cytosol] + 2.5025e-05 prot_P50053 [extracellular] -> ADP [cytosol] + D-tagatose-6-phosphate [cytosol] | several | - | KHK | -
(arm) | D-tagatose-6-phosphate + ITP -> pmet_HMR_4775 | cytosol | - | PFKP or PFKL or PFKM | -
(arm) | D-tagatose-6-phosphate -> pmet_HMR_8762 | cytosol | - | ALDOC or ALDOA | -
(reversible) (arm) | CTP + D-tagatose-6-phosphate -> pmet_HMR_4774_REV | cytosol | - | PFKP or PFKL or PFKM | -
(reversible) (arm) | IDP + tagatose-1,6-bisphosphate -> pmet_HMR_4775_REV | cytosol | - | PFKP or PFKL or PFKM | -
(reversible) (arm) | DHAP + glyceraldehyde -> pmet_HMR_8762_REV | cytosol | - | ALDOC or ALDOA | -
(No1) | glucose-1-phosphate [cytosol] + UTP [cytosol] + 2.97279e-06 prot_Q16851 [extracellular] -> PPi [cytosol] + UDP-glucose [cytosol] | several | - | UGP2 | -
(No1) | galactose-1-phosphate [cytosol] + UDP-glucose [cytosol] + 2.83447e-06 prot_P07902 [extracellular] -> glucose-1-phosphate [cytosol] + UDP-galactose [cytosol] | several | - | GALT | -
(No1) | glucose-1-phosphate [cytosol] + UDP-galactose [cytosol] + 9.81547e-07 prot_P07902 [extracellular] -> alpha-D-galactose-1-phosphate [cytosol] + UDP-glucose [cytosol] | several | - | GALT | -
(No1) | alpha-D-galactose-1-phosphate [cytosol] + UTP [cytosol] + 2.83447e-06 prot_P07902 [extracellular] -> PPi [cytosol] + UDP-galactose [cytosol] | several | - | GALT | -
(No1) | UDP-galactose [cytosol] + 4.45871e-09 prot_Q14376 [extracellular] -> UDP-glucose [cytosol] | several | - | GALE | -
(reversible) (No1) | UDP-glucose [cytosol] + 4.45871e-09 prot_Q14376 [extracellular] -> UDP-galactose [cytosol] | several | - | GALE | -
(reversible) (No1) | alpha-D-galactose-1-phosphate [cytosol] + UDP-glucose [cytosol] + 2.83447e-06 prot_P07902 [extracellular] -> glucose-1-phosphate [cytosol] + UDP-galactose [cytosol] | several | - | GALT | -

Subsystem: Galactose metabolism